AGORA2 Bacillus cereus G9241: Peptide metabolism
Organism: Bacillus cereus G9241
19 reactions and 10 genes.

reaction | equation | compartment | EC | gene rule | PMID
AAAOR: alpha-amino acid:NAD+ oxidoreductase (deaminating) | alpha-Amino acid + H2O + NAD+ <-> 2-Oxocarboxylate + NADH + Ammonium | cytosol | - | WP_000171362.1 or AQ16_RS19905 | -
ALAASP1c: Hydrolysis of L-alanyl-L-aspartate | L-alanyl-L-aspartate + H2O <-> L-alanine + L-aspartate | cytosol | 3.4.11.23 | (AQ16_RS05010 or AQ16_RS12310 or WP_002194153.1 or AQ16_RS13760) or AQ16_RS15760 or (AQ16_RS19675 or AQ16_RS21410) or AQ16_RS00895 | -
ALAGLN1c: Hydrolysis of L-alanyl-L-glutamine | L-alanyl-L-glutamine + H2O <-> L-alanine + L-glutamine | cytosol | 3.4.11.23 | (AQ16_RS12310 or AQ16_RS05010 or WP_002194153.1 or AQ16_RS13760) or AQ16_RS15760 or (AQ16_RS19675 or AQ16_RS21410) or AQ16_RS00895 | -
ALAGLU1c: Hydrolysis of L-alanyl-L-glutamate | L-alanyl-L-glutamate + H2O <-> L-alanine + L-glutamate | cytosol | 3.4.11.23 | (AQ16_RS05010 or AQ16_RS12310 or AQ16_RS13760 or WP_002194153.1) or AQ16_RS15760 or (AQ16_RS21410 or AQ16_RS19675) or AQ16_RS00895 | -
ALAGLY1c: Hydrolysis of L-alanylglycine | L-alanylglycine + H2O <-> L-alanine + Glycine | cytosol | 3.4.11.23 | (WP_002194153.1 or AQ16_RS13760 or AQ16_RS05010 or AQ16_RS12310) or AQ16_RS15760 or (AQ16_RS21410 or AQ16_RS19675) or AQ16_RS00895 | -
ALAHIS1c: Hydrolysis of L-alanyl-L-histidine | L-alanyl-L-histidine + H2O <-> L-alanine + L-histidine | cytosol | 3.4.11.23 | (AQ16_RS13760 or WP_002194153.1 or AQ16_RS12310 or AQ16_RS05010) or AQ16_RS15760 or (AQ16_RS21410 or AQ16_RS19675) or AQ16_RS00895 | -
ALALEU1c: Hydrolysis of L-alanyl-L-leucine | L-alanyl-L-leucine + H2O <-> L-alanine + L-leucine | cytosol | 3.4.11.23 | (WP_002194153.1 or AQ16_RS13760 or AQ16_RS05010 or AQ16_RS12310) or AQ16_RS15760 or (AQ16_RS21410 or AQ16_RS19675) or AQ16_RS00895 | -
ALATHR1c: Hydrolysis of L-alanyl-L-threonine | L-alanyl-L-threonine + H2O <-> L-alanine + L-threonine | cytosol | 3.4.11.23 | (WP_002194153.1 or AQ16_RS13760 or AQ16_RS05010 or AQ16_RS12310) or AQ16_RS15760 or (AQ16_RS19675 or AQ16_RS21410) or AQ16_RS00895 | -
METALA1c: Hydrolysis of L-methionyl-L-alanine | H2O + L-methionyl-L-alanine <-> L-alanine + L-methionine | cytosol | 3.4.11.23 | (AQ16_RS12310 or AQ16_RS05010 or AQ16_RS13760 or WP_002194153.1) or AQ16_RS15760 or (AQ16_RS19675 or AQ16_RS21410) or AQ16_RS00895 | -
GLYMET1c: Hydrolysis of Glycyl-L-methionine | Glycyl-L-methionine + H2O <-> Glycine + L-methionine | cytosol | 3.4.11.23 | (AQ16_RS12310 or AQ16_RS05010 or WP_002194153.1 or AQ16_RS13760) or AQ16_RS15760 or (AQ16_RS21410 or AQ16_RS19675) or AQ16_RS00895 | -
GLYASN1c: Hydrolysis of Glycyl-L-asparagine | Glycyl-L-asparagine + H2O <-> L-asparagine + Glycine | cytosol | 3.4.11.23 | (AQ16_RS13760 or WP_002194153.1 or AQ16_RS05010 or AQ16_RS12310) or AQ16_RS15760 or (AQ16_RS21410 or AQ16_RS19675) or AQ16_RS00895 | -
GLYASP1c: Hydrolysis of Glycyl-L-aspartate | Glycyl-L-aspartate + H2O <-> L-aspartate + Glycine | cytosol | 3.4.11.23 | (AQ16_RS12310 or AQ16_RS05010 or AQ16_RS13760 or WP_002194153.1) or AQ16_RS15760 or (AQ16_RS19675 or AQ16_RS21410) or AQ16_RS00895 | -
GLYGLN1c: Hydrolysis of Glycyl-L-glutamine | Glycyl-L-glutamine + H2O <-> L-glutamine + Glycine | cytosol | 3.4.11.23 | (AQ16_RS05010 or AQ16_RS12310 or WP_002194153.1 or AQ16_RS13760) or AQ16_RS15760 or (AQ16_RS21410 or AQ16_RS19675) or AQ16_RS00895 | -
GLYGLU1c: Hydrolysis of Glycyl-L-glutamate | Glycyl-L-glutamate + H2O <-> L-glutamate + Glycine | cytosol | 3.4.11.23 | (AQ16_RS05010 or AQ16_RS12310 or WP_002194153.1 or AQ16_RS13760) or AQ16_RS15760 or (AQ16_RS19675 or AQ16_RS21410) or AQ16_RS00895 | -
GLYLEUHYDROc: Hydrolysis of Glycylleucine | Glycylleucine + H2O <-> Glycine + L-leucine | cytosol | 3.4.11.2 | (WP_002194153.1 or AQ16_RS13760 or AQ16_RS05010 or AQ16_RS12310) or AQ16_RS15760 or (AQ16_RS19675 or AQ16_RS21410) or AQ16_RS00895 | -
GLYPHEHYc: Hydrolysis of Glycylphenylalanine | Glycylphenylalanine + H2O <-> Glycine + L-phenylalanine | cytosol | 3.4.11.2 | (WP_002194153.1 or AQ16_RS13760 or AQ16_RS12310 or AQ16_RS05010) or AQ16_RS15760 or (AQ16_RS21410 or AQ16_RS19675) or AQ16_RS00895 | -
GLYPROPRO1c: Hydrolysis of Prolylglycine | Glycylproline + H2O <-> Glycine + L-proline | cytosol | 3.4.13.18 | (AQ16_RS13760 or WP_002194153.1 or AQ16_RS12310 or AQ16_RS05010) or AQ16_RS15760 or (AQ16_RS19675 or AQ16_RS21410) or AQ16_RS00895 | -
GLYTYR1c: Hydrolysis of Glycyl-L-tyrosine | Glycyl-L-tyrosine + H2O <-> Glycine + L-tyrosine | cytosol | 3.4.11.23 | (WP_002194153.1 or AQ16_RS13760 or AQ16_RS12310 or AQ16_RS05010) or AQ16_RS15760 or (AQ16_RS21410 or AQ16_RS19675) or AQ16_RS00895 | -
AMPTASEGC: Gly-Cys aminopeptidase | Gly-Cys + H2O -> L-cysteine + Glycine | cytosol | - | (AQ16_RS12310 or AQ16_RS05010 or AQ16_RS13760 or WP_002194153.1) or AQ16_RS15760 or (AQ16_RS19675 or AQ16_RS21410) or AQ16_RS00895 | -

Genes: WP_000171362.1, AQ16_RS19905, AQ16_RS05010, AQ16_RS12310, WP_002194153.1, AQ16_RS13760, AQ16_RS15760, AQ16_RS19675, AQ16_RS21410, AQ16_RS00895